Glycine, serine, alanine, and threonine metabolism in Staphylococcus epidermidis NIH04003
Subsystem of AGORA2 Staphylococcus epidermidis NIH04003, a genome-scale metabolic model of Staphylococcus epidermidis NIH04003, version 2.01. It holds 22 reactions and 27 genes.

1. aspartate kinase, irreversible (ASPKi)
   L-aspartate + ATP => 4-Phospho-L-aspartate + ADP  (cytosol)
   Genes: 1155132.3.711.peg or 1155132.3.777.peg

2. aspartate-semialdehyde dehydrogenase (ASAD), EC 1.2.1.11
   L-Aspartate 4-semialdehyde + Nicotinamide adenine dinucleotide phosphate + hydrogenphosphate <=> 4-Phospho-L-aspartate + proton + Nicotinamide adenine dinucleotide phosphate - reduced  (cytosol)
   Genes: 1155132.3.778_2.peg
   MetaNetX MNXR832

3. choline dehydrogenase (CHOLD), EC 1.1.1.-, 1.1.1.1
   Choline + Nicotinamide adenine dinucleotide => betaine aldehyde + proton + Nicotinamide adenine dinucleotide - reduced  (cytosol)
   Genes: HMPREF1387_RS03695 or (HMPREF1387_RS11030 or HMPREF1387_RS10435 or WP_001832329.1)
   Rhea 33054; KEGG R08557; MetaNetX MNXR96697

4. betaine-aldehyde dehydrogenase (BETALDHx), EC 1.2.1.8
   betaine aldehyde + Water + Nicotinamide adenine dinucleotide => glycine betaine + 2 proton + Nicotinamide adenine dinucleotide - reduced  (cytosol)
   Genes: HMPREF1387_RS03690
   Rhea 15308; KEGG R02565; MetaNetX MNXR96237

5. betaine-aldehyde dehydrogenase (BETALDHy), EC 1.2.1.8
   betaine aldehyde + Water + Nicotinamide adenine dinucleotide phosphate => glycine betaine + 2 proton + Nicotinamide adenine dinucleotide phosphate - reduced  (cytosol)
   Genes: HMPREF1387_RS03690
   Rhea 30070; KEGG R02566; MetaNetX MNXR96238

6. glycerate dehydrogenase (GLYD), EC 1.1.1.29
   proton + 3-hydroxypyruvate + Nicotinamide adenine dinucleotide - reduced <=> D-glycerate + Nicotinamide adenine dinucleotide  (cytosol)
   Genes: (HMPREF1387_RS09880 or HMPREF1387_RS04985) or (HMPREF1387_RS09880 or HMPREF1387_RS04985) or (HMPREF1387_RS04985 or HMPREF1387_RS09880)
   MetaNetX MNXR2769

7. Glycerate dehydrogenase (NADP) (GLYDy), EC 1.1.1.79, 1.1.1.81
   proton + 3-hydroxypyruvate + Nicotinamide adenine dinucleotide phosphate - reduced <=> D-glycerate + Nicotinamide adenine dinucleotide phosphate  (cytosol)
   Genes: (HMPREF1387_RS09880 or HMPREF1387_RS04985) or (HMPREF1387_RS04985 or HMPREF1387_RS09880)
   MetaNetX MNXR3016

8. homoserine dehydrogenase (NADH) (HSDx), EC 1.1.1.3
   L-homoserine + Nicotinamide adenine dinucleotide <=> L-Aspartate 4-semialdehyde + proton + Nicotinamide adenine dinucleotide - reduced  (cytosol)
   Genes: 1155132.3.712.peg
   MetaNetX MNXR3044

9. homoserine dehydrogenase (NADPH) (HSDy), EC 1.1.1.3
   L-homoserine + Nicotinamide adenine dinucleotide phosphate <=> L-Aspartate 4-semialdehyde + proton + Nicotinamide adenine dinucleotide phosphate - reduced  (cytosol)
   Genes: 1155132.3.712.peg
   MetaNetX MNXR3045

10. homoserine kinase (HSK), EC 2.7.1.39
   ATP + L-homoserine => ADP + proton + O-phosphonato-L-homoserine(2-)  (cytosol)
   Genes: 1155132.3.714_6.peg
   Rhea 13988; KEGG R01771; MetaNetX MNXR100737

11. Threonine Synthase (THRS), EC 4.2.3.1
   Water + O-phosphonato-L-homoserine(2-) => hydrogenphosphate + L-threonine  (cytosol)
   Genes: 1155132.3.713.peg
   KEGG R01466; MetaNetX MNXR104846

12. Threonine aldolase (THRAi)
   L-threonine => Acetaldehyde + Glycine  (cytosol)
   Genes: 1155132.3.698.peg

13. glycine-cleavage complex (GCCa), EC 1.4.4.2
   Glycine + proton + Lipoylprotein => S-Aminomethyldihydrolipoylprotein + Carbon dioxide  (cytosol)
   Genes: HMPREF1387_RS07100
   MetaNetX MNXR55549

14. glycine cleavage complex (GCCb), EC 2.1.2.10
   S-Aminomethyldihydrolipoylprotein + 5,6,7,8-Tetrahydrofolate => Dihydrolipolprotein + 5,10-Methylenetetrahydrofolate + Ammonium  (cytosol)
   Genes: (HMPREF1387_RS09995 and HMPREF1387_RS07095) or (HMPREF1387_RS09220 or purN [WP_001831672.1])
   MetaNetX MNXR82977

15. glycine-cleavage complex (GCCc), EC 1.8.1.4
   Dihydrolipolprotein + Nicotinamide adenine dinucleotide => proton + Lipoylprotein + Nicotinamide adenine dinucleotide - reduced  (cytosol)
   Genes: WP_002456011.1 or (HMPREF1387_RS09995 and unknown gene) or (HMPREF1387_RS07100 and HMPREF1387_RS09995 and unknown gene)
   MetaNetX MNXR2572

16. Glycine Hydroxymethyltransferase, Reversible (GHMT2r), EC 2.1.2.1
   L-serine + 5,6,7,8-Tetrahydrofolate <=> Glycine + Water + 5,10-Methylenetetrahydrofolate  (cytosol)
   Genes: 1155132.3.2226.peg
   Rhea 15484; KEGG R00945; MetaNetX MNXR100142

17. L-threonine dehydrogenase (THRD), EC 1.1.1.103
   Nicotinamide adenine dinucleotide + L-threonine => L-2-amino-3-oxobutanoic acid + proton + Nicotinamide adenine dinucleotide - reduced  (cytosol)
   Genes: 1155132.3.38.peg
   MetaNetX MNXR69968

18. L-Threonine Deaminase (THRD_L), EC 4.3.1.19
   L-threonine => 2-Oxobutanoate + Ammonium  (cytosol)
   Genes: 1155132.3.2182_3.peg
   KEGG R00996; MetaNetX MNXR104714

19. 3-Phospho-D-glycerateNAD+ 2-oxidoreductase (PGCDr), EC 1.1.1.95
   3-Phospho-D-glycerate + Nicotinamide adenine dinucleotide <=> 3-phosphonatooxypyruvate(3-) + proton + Nicotinamide adenine dinucleotide - reduced  (cytosol)
   Genes: 1155132.3.2069.peg
   MetaNetX MNXR4184

20. Phosphoserine Transaminase (PSERT), EC 2.6.1.52
   3-phosphonatooxypyruvate(3-) + L-glutamate => 2-Oxoglutarate + O-Phospho-L-serine  (cytosol)
   Genes: 1155132.3.1091_3.peg
   Rhea 14332; KEGG R04173; MetaNetX MNXR103225

21. Phosphoserine Phosphatase (L-Serine) (PSP_L), EC 3.1.3.3
   Water + O-Phospho-L-serine => hydrogenphosphate + L-serine  (cytosol)
   Genes: 1155132.3.1093_4.peg
   Rhea 21211; KEGG R00582; MetaNetX MNXR103260

22. L-Serine hydro-lyase (adding homocysteine) (CYSTS2)
   Hydrogen sulfide + L-serine => L-cysteine + Water  (cytosol)
   Genes: HMPREF1387_RS01540
   MetaNetX MNXR35532

Genes: 1155132.3.778_2.peg, 1155132.3.711.peg, 1155132.3.777.peg, HMPREF1387_RS03690, HMPREF1387_RS03695, HMPREF1387_RS11030, HMPREF1387_RS10435, WP_001832329.1, HMPREF1387_RS01540, HMPREF1387_RS07100, HMPREF1387_RS09995, HMPREF1387_RS07095, HMPREF1387_RS09220, purN, WP_002456011.1, 1155132.3.2226.peg, HMPREF1387_RS09880, HMPREF1387_RS04985, 1155132.3.712.peg, 1155132.3.714_6.peg, 1155132.3.2069.peg, 1155132.3.1091_3.peg, 1155132.3.1093_4.peg, 1155132.3.698.peg, 1155132.3.38.peg, 1155132.3.2182_3.peg, 1155132.3.713.peg